Tyrosine metabolism in Corynebacterium argentoratense DSM 44202
Subsystem of 1348662.3 (emmamglass/PATHGENN), a genome-scale metabolic model of Corynebacterium argentoratense DSM 44202. It holds 8 reactions and 8 genes.
The model file names no subsystems; reactions are grouped by the subsystem or pathway that their identifiers have in BiGG, VMH, KEGG or MetaCyc, so a group may be only a fragment of its pathway.
Gene identifiers with a prefix, such as caz:CARG_02955, appear to be sequence matches in KEGG and can belong to other species.

- 5-Carboxymethyl-2-hydroxymuconic semialdehyde + H2O + NAD ⇌ 5-Carboxymethyl-2-hydroxymuconate + NADH + 2 H+ in the cytosol. 5-carboxymethyl-2-hydroxymuconic-semialdehyde:NAD+ oxidoreductase (EC 1.1.1.312, 1.2.1.45, 1.2.1.60), encoded by caz:CARG_02955.
- Pyruvate + 4-Oxobutanoate ⇌ 2,4-Dihydroxyhept-2-enedioate in the cytosol. rxn01203 (EC 4.1.2.-), encoded by caz:CARG_02940.
- 2-Oxohept-3-enedioate + H2O ⇌ 2,4-Dihydroxyhept-2-enedioate in the cytosol. rxn02883 (EC 4.2.1.-), encoded by caz:CARG_02945.
- 2-Hydroxyhepta-2,4-dienedioate + H2O ⇌ 2,4-Dihydroxyhept-2-enedioate in the cytosol. 2,4-dihydroxyhept-2-enedioate hydro-lyase (EC 4.2.1.-), encoded by caz:CARG_02945.
- 3,4-Dihydroxymandelaldehyde + NADH + H+ ⇌ 3,4-Dihydroxyphenylethyleneglycol + NAD in the cytosol. 3,4-Dihydroxyphenylglycolaldehyde Reductase (EC 1.1.1.1), encoded by lys:LBYS11_11750 or bul:BW21_1944.
- 5-Carboxy-2-oxohept-3-enedioate + H+ → CO2 + 2-Hydroxyhepta-2,4-dienedioate in the cytosol. 5-Oxopent-3-ene-1,2,5-tricarboxylate carboxy-lyase (EC 4.1.1.68), encoded by sti:Sthe_2803 or caz:CARG_02965.
- 2-Oxohept-3-enedioate ⇌ 2-Hydroxyhepta-2,4-dienedioate in the cytosol. rxn02885 (EC 5.3.2.M1, 5.3.3.-), encoded by sti:Sthe_2803 or caz:CARG_02965.
- L-Dopa + O2 → 4-(L-Alanin-3-yl)-2-hydroxy-cis,cis-muconate 6-semialdehyde + H+ in the cytosol. 3,4-Dihydroxy-L-Phenylalanine:Oxygen 4,5-Oxidoreductase (Recyclizing) (EC 1.13.11.-, 1.13.11.29), encoded by mtv:RVBD_0781.